# Carbon metabolism - Cicer arietinum (chickpea)
KEGG pathway cam01200
Organism: Cicer arietinum (chickpea) (Eukaryotes > Plants > Eudicots > Pea family)
Projected from a reference pathway through KEGG orthologs, so not all of it need apply to this organism.
Class: Pathway map

Reductive pentose phosphate cycle (Calvin cycle) (module M00165, complete in this genome):
1) CO2 + D-Ribulose 1,5-bisphosphate => 3-Phospho-D-glycerate. D-Ribulose 1,5-bisphosphate + CO2 + H2O <=> 2 3-Phospho-D-glycerate (R00024, EC 4.1.1.39). Catalysed by ribulose-bisphosphate carboxylase large chain: 101494759, rbcL (6797517); ribulose-bisphosphate carboxylase small chain: 101499528, 105851539.
2) 3-Phospho-D-glycerate <=> 3-Phospho-D-glyceroyl phosphate. ATP + 3-Phospho-D-glycerate <=> ADP + 3-Phospho-D-glyceroyl phosphate (R01512, EC 2.7.2.3). Catalysed by phosphoglycerate kinase: 101504483, 101506568, 101506903.
3) 3-Phospho-D-glyceroyl phosphate <=> D-Glyceraldehyde 3-phosphate. D-Glyceraldehyde 3-phosphate + Orthophosphate + NAD+ <=> 3-Phospho-D-glyceroyl phosphate + NADH + H+ (R01061, EC 1.2.1.12). Catalysed by glyceraldehyde 3-phosphate dehydrogenase (phosphorylating): 101491257, GAPDH (101491441), 101493264, 101504216. Alternatively: D-Glyceraldehyde 3-phosphate + Orthophosphate + NADP+ <=> 3-Phospho-D-glyceroyl phosphate + NADPH + H+ (R01063, EC 1.2.1.13). Catalysed by glyceraldehyde-3-phosphate dehydrogenase (NADP+) (phosphorylating): 101493610, 101505130.
4) D-Glyceraldehyde 3-phosphate <=> Glycerone phosphate (R01015, EC 5.3.1.1). Catalysed by triosephosphate isomerase (TIM): 101497316, 101505129, 101508592, 101508638.
5) D-Glyceraldehyde 3-phosphate + Glycerone phosphate <=> D-Fructose 1,6-bisphosphate. D-Fructose 1,6-bisphosphate <=> Glycerone phosphate + D-Glyceraldehyde 3-phosphate (R01068, EC 4.1.2.13). Catalysed by fructose-bisphosphate aldolase, class I: 101494431, aldolase (101496901), 101497227, 101499242, ALDC (101501462), 101503614, 101514784.
6) D-Fructose 1,6-bisphosphate => D-Fructose 6-phosphate. D-Fructose 1,6-bisphosphate + H2O <=> D-Fructose 6-phosphate + Orthophosphate (R00762, EC 3.1.3.11). Catalysed by fructose-1,6-bisphosphatase I: 101493514, 101494346, 101500563, 101513714.
7) D-Fructose 6-phosphate + D-Glyceraldehyde 3-phosphate <=> D-Erythrose 4-phosphate + D-Xylulose 5-phosphate (R01067, EC 2.2.1.1). Catalysed by transketolase: 101500139, 101511760.
8) D-Erythrose 4-phosphate + Glycerone phosphate => Sedoheptulose 1,7-bisphosphate. Sedoheptulose 1,7-bisphosphate <=> Glycerone phosphate + D-Erythrose 4-phosphate (R01829, EC 4.1.2.13). Catalysed by fructose-bisphosphate aldolase, class I: 101494431, aldolase, 101497227, 101499242, ALDC, 101503614, 101514784.
9) From the product of step 7: D-Erythrose 4-phosphate + D-Fructose 6-phosphate <=> Sedoheptulose 7-phosphate + D-Glyceraldehyde 3-phosphate. Sedoheptulose 7-phosphate + D-Glyceraldehyde 3-phosphate <=> D-Erythrose 4-phosphate + D-Fructose 6-phosphate (R08575, EC 2.2.1.2). Catalysed by transaldolase: 101500332, 101501711, 101507457.
10) From the product of step 8: Sedoheptulose 1,7-bisphosphate => Sedoheptulose 7-phosphate. Sedoheptulose 1,7-bisphosphate + H2O <=> Sedoheptulose 7-phosphate + Orthophosphate (R01845, EC 3.1.3.37). Catalysed by sedoheptulose-bisphosphatase: 101509633.
11) Sedoheptulose 7-phosphate + D-Glyceraldehyde 3-phosphate <=> D-Ribose 5-phosphate + D-Xylulose 5-phosphate (R01641, EC 2.2.1.1). Catalysed by transketolase: 101500139, 101511760.
12) D-Ribose 5-phosphate <=> D-Ribulose 5-phosphate (R01056, EC 5.3.1.6). Catalysed by ribose 5-phosphate isomerase A: 101494582, 101498920, 101515148.
13) From the product of step 11: D-Xylulose 5-phosphate <=> D-Ribulose 5-phosphate. D-Ribulose 5-phosphate <=> D-Xylulose 5-phosphate (R01529, EC 5.1.3.1). Catalysed by ribulose-phosphate 3-epimerase: 101489323, 101490106, 101491133, 101501537.
14) D-Ribulose 5-phosphate => D-Ribulose 1,5-bisphosphate. ATP + D-Ribulose 5-phosphate <=> ADP + D-Ribulose 1,5-bisphosphate (R01523, EC 2.7.1.19). Catalysed by phosphoribulokinase: 101503694.

Photorespiration (module M00532, complete in this genome):
1) D-Ribulose 1,5-bisphosphate => 2-Phosphoglycolate + 3-Phospho-D-glycerate. D-Ribulose 1,5-bisphosphate + Oxygen <=> 3-Phospho-D-glycerate + 2-Phosphoglycolate (R03140, EC 4.1.1.39). Catalysed by ribulose-bisphosphate carboxylase large chain: 101494759, rbcL; ribulose-bisphosphate carboxylase small chain: 101499528, 105851539.
2) 2-Phosphoglycolate => Glycolate. 2-Phosphoglycolate + H2O <=> Glycolate + Orthophosphate (R01334, EC 3.1.3.18). Catalysed by phosphoglycolate phosphatase: 101490687, 101496999.
3) Glycolate + Oxygen <=> Glyoxylate + Hydrogen peroxide (R00475, EC 1.1.3.15). Catalysed by (S)-2-hydroxy-acid oxidase: 101496437, 101506543, 101506877, go (101512458).
4) Hydrogen peroxide => Oxygen. 2 Hydrogen peroxide <=> Oxygen + 2 H2O (R00009, EC 1.11.1.6). Catalysed by catalase: catalase (101513499).
5) From the product of step 3: Glyoxylate + L-Glutamate => 2-Oxoglutarate + Glycine. Glycine + 2-Oxoglutarate <=> Glyoxylate + L-Glutamate (R00372, EC 2.6.1.4, 2.6.1.44). Catalysed by alanine-glyoxylate transaminase / (R)-3-amino-2-methylpropionate-pyruvate transaminase: 101488709, 101493970, 101494593; alanine-glyoxylate transaminase / serine-glyoxylate transaminase / serine-pyruvate transaminase: 101491355, 101510661; glutamate--glyoxylate aminotransferase: 101508288.
- Alternative to step 5: Glyoxylate => Glycine. L-Alanine + Glyoxylate <=> Pyruvate + Glycine (R00369, EC 2.6.1.44). Catalysed by alanine-glyoxylate transaminase / (R)-3-amino-2-methylpropionate-pyruvate transaminase: 101488709, 101493970, 101494593; alanine-glyoxylate transaminase / serine-glyoxylate transaminase / serine-pyruvate transaminase: 101491355, 101510661; glutamate--glyoxylate aminotransferase: 101508288.
6) Glycine => L-Serine. 5,10-Methylenetetrahydrofolate + Glycine + H2O <=> Tetrahydrofolate + L-Serine (R00945, EC 2.1.2.1). Catalysed by glycine hydroxymethyltransferase: 101491885, 101493761, 101497644, 101505991, 101507995, 101510206, 101512432, 101514249.
7) L-Serine + Glyoxylate <=> Hydroxypyruvate + Glycine (R00588, EC 2.6.1.45). Catalysed by alanine-glyoxylate transaminase / serine-glyoxylate transaminase / serine-pyruvate transaminase: 101491355, 101510661.
8) Hydroxypyruvate => D-Glycerate. D-Glycerate + NAD+ <=> Hydroxypyruvate + NADH + H+ (R01388, EC 1.1.1.29, 1.1.1.81). Catalysed by glycerate dehydrogenase: 101496862; glyoxylate/hydroxypyruvate reductase: 101492269, 101500702, 101509700. Alternatively: D-Glycerate + NADP+ <=> Hydroxypyruvate + NADPH + H+ (R01392, EC 1.1.1.79, 1.1.1.81). Catalysed by glyoxylate/hydroxypyruvate reductase: 101492269, 101500702, 101509700; glyoxylate/succinic semialdehyde reductase: 101513225, 101513729.
9) D-Glycerate => 3-Phospho-D-glycerate. ATP + D-Glycerate <=> ADP + 3-Phospho-D-glycerate (R01514, EC 2.7.1.31). Catalysed by D-glycerate 3-kinase: 101500262.
10) From the product of step 7: Glycine => Ammonia. Glycine + Tetrahydrofolate + NAD+ <=> 5,10-Methylenetetrahydrofolate + Ammonia + CO2 + NADH + H+ (R01221, EC 1.4.1.27). Catalysed by glycine cleavage system P protein (glycine dehydrogenase): gdcp (101506313); dihydrolipoyl dehydrogenase: 101489871, 101491485, 101506895; glycine cleavage system T protein (aminomethyltransferase): gdct (101495700); glycine cleavage system H protein: 101499407, gdch (101502196).

Pentose phosphate pathway (Pentose phosphate cycle) (module M00004, complete in this genome):
1) beta-D-Glucose 6-phosphate => D-Glucono-1,5-lactone 6-phosphate. beta-D-Glucose 6-phosphate + NADP+ <=> D-Glucono-1,5-lactone 6-phosphate + NADPH + H+ (R02736, EC 1.1.1.363, 1.1.1.49). Catalysed by glucose-6-phosphate 1-dehydrogenase: 101494735, 101495934, 101498020, 101503278, 101505505. Alternatively: beta-D-Glucose 6-phosphate + NAD+ <=> D-Glucono-1,5-lactone 6-phosphate + NADH + H+ (R10907, EC 1.1.1.363). Catalysed by glucose-6-phosphate 1-dehydrogenase: 101494735, 101495934, 101498020, 101503278, 101505505.
2) D-Glucono-1,5-lactone 6-phosphate => 6-Phospho-D-gluconate. D-Glucono-1,5-lactone 6-phosphate + H2O <=> 6-Phospho-D-gluconate (R02035, EC 3.1.1.31). Catalysed by 6-phosphogluconolactonase: 101492815, 101501393, 101506419, 101506745.
3) 6-Phospho-D-gluconate => D-Ribulose 5-phosphate. 6-Phospho-D-gluconate + NADP+ <=> D-Ribulose 5-phosphate + CO2 + NADPH + H+ (R01528, EC 1.1.1.44). Catalysed by 6-phosphogluconate dehydrogenase: 101506872, 101509898. Alternatively: 6-Phospho-D-gluconate + NAD+ <=> D-Ribulose 5-phosphate + CO2 + NADH + H+ (R10221, EC 1.1.1.343). Catalysed by 6-phosphogluconate dehydrogenase: 101506872, 101509898.
4) D-Ribulose 5-phosphate <=> D-Xylulose 5-phosphate. Reaction R01529 (101489323, 101490106, 101491133, 101501537), as in step 13 of module M00165.
5) From the product of step 3: D-Ribulose 5-phosphate <=> D-Ribose 5-phosphate. Reaction R01056 (101494582, 101498920, 101515148), as in step 12 of module M00165.
6) D-Ribose 5-phosphate + D-Xylulose 5-phosphate <=> Sedoheptulose 7-phosphate + D-Glyceraldehyde 3-phosphate. Reaction R01641 (101500139, 101511760), as in step 11 of module M00165.
7) Sedoheptulose 7-phosphate + D-Glyceraldehyde 3-phosphate <=> D-Erythrose 4-phosphate + D-Fructose 6-phosphate. Reaction R08575 (101500332, 101501711, 101507457), as in step 9 of module M00165.
8) D-Erythrose 4-phosphate + D-Xylulose 5-phosphate <=> D-Fructose 6-phosphate + D-Glyceraldehyde 3-phosphate. Reaction R01067 (101500139, 101511760), as in step 7 of module M00165.
9) D-Fructose 6-phosphate <=> alpha-D-Glucose 6-phosphate. alpha-D-Glucose 6-phosphate <=> D-Fructose 6-phosphate (R13199, EC 5.3.1.9). Catalysed by glucose-6-phosphate isomerase: 101497574, 101502187.
10) alpha-D-Glucose 6-phosphate <=> beta-D-Glucose 6-phosphate (R02739, EC 5.3.1.9). Catalysed by glucose-6-phosphate isomerase: 101497574, 101502187.

Glycolysis (Embden-Meyerhof pathway), glucose => pyruvate (module M00001, complete in this genome):
1) alpha-D-Glucose => alpha-D-Glucose 6-phosphate. ATP + alpha-D-Glucose <=> ADP + alpha-D-Glucose 6-phosphate (R01786, EC 2.7.1.1). Catalysed by hexokinase: 101489163, 101489792, 101494379, 101494846, 101500811, 101513398.
2) alpha-D-Glucose 6-phosphate <=> D-Fructose 6-phosphate. Reaction R13199 (101497574, 101502187), as in step 9 of module M00004.
3) D-Fructose 6-phosphate => D-Fructose 1,6-bisphosphate. ATP + D-Fructose 6-phosphate <=> ADP + D-Fructose 1,6-bisphosphate (R00756, EC 2.7.1.11). Catalysed by 6-phosphofructokinase 1: 101488978, 101491465, 101492135, 101497369, 101498436, 101502189, 101502220, 101512819, 101514136.
4) D-Fructose 1,6-bisphosphate <=> Glycerone phosphate + D-Glyceraldehyde 3-phosphate. Reaction R01068 (101494431, aldolase, 101497227, 101499242, ALDC, 101503614, 101514784), as in step 5 of module M00165.
5) Glycerone phosphate <=> D-Glyceraldehyde 3-phosphate. Reaction R01015 (101497316, 101505129, 101508592, 101508638), as in step 4 of module M00165.
6) D-Glyceraldehyde 3-phosphate <=> 3-Phospho-D-glyceroyl phosphate. Reaction R01061 (101491257, GAPDH, 101493264, 101504216), as in step 3 of module M00165. Alternatively: Reaction R01063 (101493610, 101505130), as in step 3 of module M00165.
7) 3-Phospho-D-glyceroyl phosphate <=> 3-Phospho-D-glycerate. Reaction R01512 (101504483, 101506568, 101506903), as in step 2 of module M00165.
8) 3-Phospho-D-glycerate <=> 2-Phospho-D-glycerate. 2-Phospho-D-glycerate <=> 3-Phospho-D-glycerate (R01518, EC 5.4.2.11, 5.4.2.12). Catalysed by 2,3-bisphosphoglycerate-dependent phosphoglycerate mutase: 101500018, 101512537; 2,3-bisphosphoglycerate-independent phosphoglycerate mutase: 101512802; 2,3-bisphosphoglycerate-dependent phosphoglycerate mutase: 101509667, 101509990.
9) 2-Phospho-D-glycerate <=> Phosphoenolpyruvate. 2-Phospho-D-glycerate <=> Phosphoenolpyruvate + H2O (R00658, EC 4.2.1.11). Catalysed by enolase 1/2/3: 101489467, 101497047, 101499647, 101509171.
10) Phosphoenolpyruvate => Pyruvate. ATP + Pyruvate <=> ADP + Phosphoenolpyruvate (R00200, EC 2.7.1.40). Catalysed by pyruvate kinase: 101488733, 101489730, 101496170, 101498888, 101501339, 101503841, 101509391, 101509508, 101509608, 101511963, 101512229, 101512861.

Citrate cycle (TCA cycle, Krebs cycle) (module M00009, complete in this genome):
1) Acetyl-CoA + Oxaloacetate <=> Citrate. Citrate + CoA <=> Acetyl-CoA + H2O + Oxaloacetate (R00351, EC 2.3.3.1). Catalysed by citrate synthase: 101498014, 101500149, 101508357.
2) Citrate => Isocitrate. Citrate <=> cis-Aconitate + H2O (R01325, EC 4.2.1.3). Catalysed by aconitate hydratase: 101495121, 101507957, 101515627. Then: Isocitrate <=> cis-Aconitate + H2O (R01900, EC 4.2.1.3). Catalysed by aconitate hydratase: 101495121, 101507957, 101515627. Alternatively: Citrate <=> Isocitrate (R01324, EC 4.2.1.3). Catalysed by aconitate hydratase: 101495121, 101507957, 101515627.
3) Isocitrate => 2-Oxoglutarate. Isocitrate + NADP+ <=> Oxalosuccinate + NADPH + H+ (R01899, EC 1.1.1.42). Catalysed by isocitrate dehydrogenase: 101490341, 101490353, 101498989. Then: Oxalosuccinate <=> 2-Oxoglutarate + CO2 (R00268, EC 1.1.1.42). Catalysed by isocitrate dehydrogenase: 101490341, 101490353, 101498989. Alternatively: Isocitrate + NADP+ <=> 2-Oxoglutarate + CO2 + NADPH + H+ (R00267, EC 1.1.1.42). Catalysed by isocitrate dehydrogenase: 101490341, 101490353, 101498989. Alternatively: Isocitrate + NAD+ <=> 2-Oxoglutarate + CO2 + NADH + H+ (R00709, EC 1.1.1.41). Catalysed by isocitrate dehydrogenase (NAD+): 101491000, 101493754, 101507911, 101513648.
4) 2-Oxoglutarate + Enzyme N6-(lipoyl)lysine => [Dihydrolipoyllysine-residue succinyltransferase] S-succinyldihydrolipoyllysine. 2-Oxoglutarate + Thiamin diphosphate <=> 3-Carboxy-1-hydroxypropyl-ThPP + CO2 (R00621, EC 1.2.4.2). Catalysed by 2-oxoglutarate dehydrogenase E1 component: 101492202, 101512380. Then: 3-Carboxy-1-hydroxypropyl-ThPP + Enzyme N6-(lipoyl)lysine <=> [Dihydrolipoyllysine-residue succinyltransferase] S-succinyldihydrolipoyllysine + Thiamin diphosphate (R03316, EC 1.2.4.2). Catalysed by 2-oxoglutarate dehydrogenase E1 component: 101492202, 101512380. Alternatively: 2-Oxoglutarate + Enzyme N6-(lipoyl)lysine <=> [Dihydrolipoyllysine-residue succinyltransferase] S-succinyldihydrolipoyllysine + CO2 (R01700, EC 1.2.4.2). Catalysed by 2-oxoglutarate dehydrogenase E1 component: 101492202, 101512380.
5) [Dihydrolipoyllysine-residue succinyltransferase] S-succinyldihydrolipoyllysine => Succinyl-CoA + Enzyme N6-(dihydrolipoyl)lysine. Succinyl-CoA + Enzyme N6-(dihydrolipoyl)lysine <=> CoA + [Dihydrolipoyllysine-residue succinyltransferase] S-succinyldihydrolipoyllysine (R02570, EC 2.3.1.61). Catalysed by 2-oxoglutarate dehydrogenase E2 component (dihydrolipoamide succinyltransferase): 101509571.
6) Enzyme N6-(dihydrolipoyl)lysine => Enzyme N6-(lipoyl)lysine. Enzyme N6-(dihydrolipoyl)lysine + NAD+ <=> Enzyme N6-(lipoyl)lysine + NADH + H+ (R07618, EC 1.8.1.4). Catalysed by dihydrolipoyl dehydrogenase: 101489871, 101491485, 101506895.
7) Succinyl-CoA <=> Succinate. GTP + Succinate + CoA <=> GDP + Orthophosphate + Succinyl-CoA (R00432, EC 6.2.1.4). Catalysed by succinyl-CoA synthetase alpha subunit: 101490583; succinyl-CoA synthetase beta subunit: 101493504. Alternatively: ITP + Succinate + CoA <=> IDP + Orthophosphate + Succinyl-CoA (R00727, EC 6.2.1.4). Catalysed by succinyl-CoA synthetase alpha subunit: 101490583; succinyl-CoA synthetase beta subunit: 101493504.
8) Succinate <=> Fumarate. Quinone + Succinate <=> Hydroquinone + Fumarate (R02164, EC 1.3.5.1). Catalysed by succinate dehydrogenase (ubiquinone) flavoprotein subunit: 101500295, 101513215; succinate dehydrogenase (ubiquinone) iron-sulfur subunit: 101492705; succinate dehydrogenase (ubiquinone) cytochrome b560 subunit: 101495449; succinate dehydrogenase (ubiquinone) subunit 4: 101509193.
9) Fumarate <=> (S)-Malate. (S)-Malate <=> Fumarate + H2O (R01082, EC 4.2.1.2). Catalysed by fumarate hydratase, class II: 101512712.
10) (S)-Malate <=> Oxaloacetate. (S)-Malate + NAD+ <=> Oxaloacetate + NADH + H+ (R00342, EC 1.1.1.37). Catalysed by malate dehydrogenase: 101498271, 101501958, 101507693; malate dehydrogenase: 101496231, 101499744, 101504640, 101508185.

C4-dicarboxylic acid cycle, NAD - malic enzyme type (module M00171, complete in this genome):
1) Phosphoenolpyruvate => Oxaloacetate. Orthophosphate + Oxaloacetate <=> H2O + Phosphoenolpyruvate + CO2 (R00345, EC 4.1.1.31). Catalysed by phosphoenolpyruvate carboxylase: 101494422, 101496857, 101497901, 101500264, 101510288, 101514127.
2) Oxaloacetate <=> L-Aspartate. L-Aspartate + 2-Oxoglutarate <=> Oxaloacetate + L-Glutamate (R00355, EC 2.6.1.1). Catalysed by aspartate aminotransferase, cytoplasmic: 101506203; aspartate aminotransferase, mitochondrial: 101504941.
3) L-Aspartate <=> Oxaloacetate. Reaction R00355 (101506203, 101504941), as in step 2 of module M00171.
4) Oxaloacetate <=> (S)-Malate. Reaction R00342 (101498271, 101501958, 101507693, 101496231, 101499744, 101504640, 101508185), as in step 10 of module M00009.
5) (S)-Malate <=> Pyruvate. (S)-Malate + NAD+ <=> Pyruvate + CO2 + NADH + H+ (R00214, EC 1.1.1.39). Catalysed by malate dehydrogenase (decarboxylating): 101495744, 101498557, 101512359.
6) Pyruvate <=> L-Alanine. L-Alanine + 2-Oxoglutarate <=> Pyruvate + L-Glutamate (R00258, EC 2.6.1.2). Catalysed by alanine transaminase: 101489034; glutamate--glyoxylate aminotransferase: 101508288.
7) L-Alanine <=> Pyruvate. Reaction R00258 (101489034, 101508288), as in step 6 of module M00171.
8) Pyruvate => Phosphoenolpyruvate. ATP + Pyruvate + Orthophosphate <=> AMP + Phosphoenolpyruvate + Diphosphate (R00206, EC 2.7.9.1). Catalysed by pyruvate, orthophosphate dikinase: 101513536.

Glyoxylate cycle (module M00012, complete in this genome):
1) Acetyl-CoA + Oxaloacetate <=> Citrate. Reaction R00351 (101498014, 101500149, 101508357), as in step 1 of module M00009.
2) Citrate => cis-Aconitate. Reaction R01325 (101495121, 101507957, 101515627), as in step 2 of module M00009.
3) cis-Aconitate => Isocitrate. Reaction R01900 (101495121, 101507957, 101515627), as in step 2 of module M00009.
4) Isocitrate => Glyoxylate. Isocitrate <=> Succinate + Glyoxylate (R00479, EC 4.1.3.1). Catalysed by isocitrate/methylisocitrate lyase: 101497840.
5) Acetyl-CoA + Glyoxylate <=> (S)-Malate. (S)-Malate + CoA <=> Acetyl-CoA + H2O + Glyoxylate (R00472, EC 2.3.3.9). Catalysed by malate synthase: 101508718.
6) (S)-Malate <=> Oxaloacetate. Reaction R00342 (101498271, 101501958, 101507693, 101496231, 101499744, 101504640, 101508185), as in step 10 of module M00009.

C4-dicarboxylic acid cycle, NADP - malic enzyme type (module M00172, complete in this genome):
1) Phosphoenolpyruvate => Oxaloacetate. Reaction R00345 (101494422, 101496857, 101497901, 101500264, 101510288, 101514127), as in step 1 of module M00171.
2) Oxaloacetate <=> (S)-Malate. (S)-Malate + NADP+ <=> Oxaloacetate + NADPH + H+ (R00343, EC 1.1.1.82). Catalysed by malate dehydrogenase (NADP+): 101499870.
3) (S)-Malate <=> Pyruvate + CO2. (S)-Malate + NADP+ <=> Pyruvate + CO2 + NADPH + H+ (R00216, EC 1.1.1.40). Catalysed by malate dehydrogenase (oxaloacetate-decarboxylating)(NADP+): 101494618, 101501918, 101510396, 101515384.
4) Pyruvate => Phosphoenolpyruvate. Reaction R00206 (101513536), as in step 8 of module M00171.

Glycine cleavage system (module M00621, complete in this genome):
1) Glycine + Lipoylprotein <=> [Protein]-S8-aminomethyldihydrolipoyllysine + CO2 (R03425, EC 1.4.4.2). Catalysed by glycine cleavage system P protein (glycine dehydrogenase): gdcp.
2) [Protein]-S8-aminomethyldihydrolipoyllysine + Tetrahydrofolate <=> Dihydrolipoylprotein + 5,10-Methylenetetrahydrofolate + Ammonia (R04125, EC 2.1.2.10). Catalysed by glycine cleavage system T protein (aminomethyltransferase): gdct.
3) Dihydrolipoylprotein => Lipoylprotein. Dihydrolipoylprotein + NAD+ <=> Lipoylprotein + NADH + H+ (R03815, EC 1.8.1.4). Catalysed by dihydrolipoyl dehydrogenase: 101489871, 101491485, 101506895.
4) From the substrate of step 2: Glycine + Tetrahydrofolate => Ammonia + 5,10-Methylenetetrahydrofolate. Reaction R01221 (gdcp, 101489871, 101491485, 101506895, gdct, 101499407, gdch), as in step 10 of module M00532.

Serine biosynthesis, glycerate-3P => serine (module M00020, complete in this genome):
1) 3-Phospho-D-glycerate => 3-Phosphonooxypyruvate. 3-Phospho-D-glycerate + NAD+ <=> 3-Phosphonooxypyruvate + NADH + H+ (R01513, EC 1.1.1.95). Catalysed by D-3-phosphoglycerate dehydrogenase / 2-oxoglutarate reductase: 101506228, 101513477.
2) 3-Phosphonooxypyruvate => O-Phospho-L-serine. O-Phospho-L-serine + 2-Oxoglutarate <=> 3-Phosphonooxypyruvate + L-Glutamate (R04173, EC 2.6.1.52). Catalysed by phosphoserine aminotransferase: 101492152, 101514196.
3) O-Phospho-L-serine => L-Serine. O-Phospho-L-serine + H2O <=> L-Serine + Orthophosphate (R00582, EC 3.1.3.3). Catalysed by phosphoserine phosphatase: 101498281.

Cysteine biosynthesis, serine => cysteine (module M00021, complete in this genome):
1) L-Serine => O-Acetyl-L-serine. L-Serine + Acetyl-CoA <=> O-Acetyl-L-serine + CoA (R00586, EC 2.3.1.30). Catalysed by serine O-acetyltransferase: 101488575, 101491313, 101505585, 101509047.
2) O-Acetyl-L-serine + Hydrogen sulfide => L-Cysteine. O-Acetyl-L-serine + Hydrogen sulfide <=> L-Cysteine + Acetate (R00897, EC 2.5.1.47). Catalysed by cysteine synthase: 101489076, 101491335, 101491657, 101507315, 101510979, 101511934; L-3-cyanoalanine synthase/ cysteine synthase: 101512608.

Malonate semialdehyde pathway, propanoyl-CoA => acetyl-CoA (module M00013, partly present):
1) Propanoyl-CoA => Propenoyl-CoA. Reaction R04432 or R12356. No gene is listed for this step.
2) Propenoyl-CoA => 3-Hydroxypropionyl-CoA. Reaction R03045. No gene is listed for this step.
3) 3-Hydroxypropionyl-CoA => 3-Hydroxypropanoate. 3-Hydroxypropanoate + CoA <=> 3-Hydroxypropionyl-CoA + H2O (R03158, EC 3.1.2.4). Catalysed by 3-hydroxyisobutyryl-CoA hydrolase: 101491368, 101498073, 101502291, 101503131, 101507714.
4) 3-Hydroxypropanoate => 3-Oxopropanoate. 3-Hydroxypropanoate + NAD+ <=> 3-Oxopropanoate + NADH + H+ (R01608, EC 1.1.1.59). Catalysed by 3-hydroxyisobutyrate/3-hydroxypropionate dehydrogenase: 101500780.
5) 3-Oxopropanoate => Acetyl-CoA. 3-Oxopropanoate + CoA + NAD+ <=> Acetyl-CoA + CO2 + NADH + H+ (R00705, EC 1.2.1.18, 1.2.1.27). Catalysed by malonate-semialdehyde dehydrogenase (acetylating) / methylmalonate-semialdehyde dehydrogenase: 101490310. Alternatively: 3-Oxopropanoate + CoA + NADP+ <=> Acetyl-CoA + CO2 + NADPH + H+ (R00706, EC 1.2.1.18). Catalysed by malonate-semialdehyde dehydrogenase (acetylating) / methylmalonate-semialdehyde dehydrogenase: 101490310.

Further reactions:
- Acetyl-CoA => Malonyl-CoA. ATP + Acetyl-CoA + HCO3- <=> ADP + Orthophosphate + Malonyl-CoA (R00742, EC 6.4.1.2). Catalysed by acetyl-CoA carboxylase, biotin carboxylase subunit: 101505461; acetyl-CoA carboxylase carboxyl transferase subunit alpha: 101514765; acetyl-CoA carboxylase carboxyl transferase subunit beta: accD (6797490); acetyl-CoA carboxylase biotin carboxyl carrier protein: 101488597, 101496375, 101507139.
- Succinate semialdehyde <=> 4-Hydroxybutanoic acid. 4-Hydroxybutanoic acid + NADP+ <=> Succinate semialdehyde + H+ + NADPH (R09281, EC 1.1.1.-). Catalysed by glyoxylate/succinic semialdehyde reductase: 101513225, 101513729.
- Acetoacetyl-CoA <=> Acetyl-CoA. 2 Acetyl-CoA <=> CoA + Acetoacetyl-CoA (R00238, EC 2.3.1.9). Catalysed by acetyl-CoA C-acetyltransferase: 101489491, 101495161.
- Acetate => Acetyl-CoA. ATP + Acetate + CoA <=> AMP + Diphosphate + Acetyl-CoA (R00235, EC 6.2.1.1). Catalysed by acetyl-CoA synthetase: 101494555; acetate/butyrate---CoA ligase: 101508595.
- Formate + Tetrahydrofolate => 10-Formyltetrahydrofolate. Tetrahydrofolate + Formate + ATP <=> ADP + Orthophosphate + 10-Formyltetrahydrofolate (R00943, EC 6.3.4.3). Catalysed by formate--tetrahydrofolate ligase: 101512635.
- 5,10-Methylenetetrahydrofolate => 5-Methyltetrahydrofolate. 5-Methyltetrahydrofolate + NAD+ <=> 5,10-Methylenetetrahydrofolate + NADH + H+ (R07168, EC 1.5.1.54). Catalysed by methylenetetrahydrofolate reductase (NADH): 101515209.
- Oxaloacetate => Phosphoenolpyruvate. ATP + Oxaloacetate <=> ADP + Phosphoenolpyruvate + CO2 (R00341, EC 4.1.1.49). Catalysed by phosphoenolpyruvate carboxykinase (ATP): 101503695, 101505828.
- D-Ribose 5-phosphate <=> 5-Phospho-alpha-D-ribose 1-diphosphate. ATP + D-Ribose 5-phosphate <=> AMP + 5-Phospho-alpha-D-ribose 1-diphosphate (R01049, EC 2.7.6.1). Catalysed by ribose-phosphate pyrophosphokinase: 101488477, 101511593.
- 2-Oxoglutarate <=> L-Glutamate. L-Glutamate + NADP+ + H2O <=> 2-Oxoglutarate + Ammonia + NADPH + H+ (R00248, EC 1.4.1.3). Catalysed by glutamate dehydrogenase (NAD(P)+): 101490229, 101493573, 101498663, 101506382, 101510431.
- Pyruvate => Acetyl-CoA. Pyruvate + CoA + NAD+ <=> Acetyl-CoA + CO2 + NADH + H+ (R00209, EC 1.2.1.104). Catalysed by pyruvate dehydrogenase E1 component subunit alpha: 101493141, 101497839, 101502752, 101514768; pyruvate dehydrogenase E1 component subunit beta: 101502417, 101507207; dihydrolipoyl dehydrogenase: 101489871, 101491485, 101506895; pyruvate dehydrogenase E2 component (dihydrolipoyllysine-residue acetyltransferase): 101488516, 101492264, 101502335, 101509180.
- (S)-3-Hydroxybutanoyl-CoA <=> Acetoacetyl-CoA. (S)-3-Hydroxybutanoyl-CoA + NADP+ <=> Acetoacetyl-CoA + NADPH + H+ (R01976, EC 1.1.1.157). Catalysed by 3-hydroxybutyryl-CoA dehydrogenase: 101496702.
- D-Glyceraldehyde 3-phosphate => 3-Phospho-D-glycerate. D-Glyceraldehyde 3-phosphate + NADP+ + H2O <=> 3-Phospho-D-glycerate + NADPH + H+ (R01058, EC 1.2.1.9). Catalysed by glyceraldehyde-3-phosphate dehydrogenase (NADP+): 101510843.
- 2-Oxoglutarate => Succinyl-CoA. 2-Oxoglutarate + CoA + NAD+ <=> Succinyl-CoA + CO2 + NADH + H+ (R08549, EC 1.2.1.105). Catalysed by 2-oxoglutarate dehydrogenase E1 component: 101492202, 101512380; dihydrolipoyl dehydrogenase: 101489871, 101491485, 101506895; 2-oxoglutarate dehydrogenase E2 component (dihydrolipoamide succinyltransferase): 101509571.
- alpha-D-Glucose 6-phosphate <=> beta-D-Fructose 6-phosphate (R02740, EC 5.3.1.9). Catalysed by glucose-6-phosphate isomerase: 101497574, 101502187.
- L-Serine => Ammonia + Pyruvate. L-Serine <=> Pyruvate + Ammonia (R00220, EC 4.3.1.19). Catalysed by threonine dehydratase: 101494789, 101508349, 101512071.
- Formate => CO2. Formate + NAD+ <=> H+ + CO2 + NADH (R00519, EC 1.17.1.9). Catalysed by formate dehydrogenase: 101502705, 101514731.
- D-Gluconic acid => 6-Phospho-D-gluconate. ATP + D-Gluconic acid <=> ADP + 6-Phospho-D-gluconate (R01737, EC 2.7.1.12). Catalysed by gluconokinase: 101498798.
- Formaldehyde => Formate. S-(Hydroxymethyl)glutathione + NAD+ <=> S-Formylglutathione + NADH + H+ (R06983, EC 1.1.1.284). Catalysed by S-(hydroxymethyl)glutathione dehydrogenase / alcohol dehydrogenase: 101489836, 101496861, 101499075, 101507053, 101510210, 101512499, 101514154.
- Formamide => Formate + Ammonia. Formamide + H2O <=> Formate + Ammonia (R00524, EC 3.5.1.49). Catalysed by formamidase: 101508598.

Modules complete in this genome:
- Serine biosynthesis, glycerate-3P => serine (M00020)
- Cysteine biosynthesis, serine => cysteine (M00021)
- Citrate cycle, first carbon oxidation, oxaloacetate => 2-oxoglutarate (M00010)
- Citrate cycle, second carbon oxidation, 2-oxoglutarate => oxaloacetate (M00011)
- Glyoxylate cycle (M00012)
- Glycolysis, core module involving three-carbon compounds (M00002)
- Pentose phosphate pathway (Pentose phosphate cycle) (M00004)
- PRPP biosynthesis, ribose-5P => PRPP (M00005)
- Pentose phosphate pathway, oxidative phase, glucose-6P => ribulose-5P (M00006)
- Glycolysis (Embden-Meyerhof pathway), glucose => pyruvate (M00001)
- Pentose phosphate pathway, non-oxidative phase, fructose-6P => ribose-5P (M00007)
- Citrate cycle (TCA cycle, Krebs cycle) (M00009)
- C4-dicarboxylic acid cycle, phosphoenolpyruvate carboxykinase type (M00170)
- C4-dicarboxylic acid cycle, NAD - malic enzyme type (M00171)
- C4-dicarboxylic acid cycle, NADP - malic enzyme type (M00172)
- Glycine cleavage system (M00621)
- Photorespiration (M00532)
- CAM (Crassulacean acid metabolism), dark (M00168)
- Pyruvate oxidation, pyruvate => acetyl-CoA (M00307)
- Reductive pentose phosphate cycle (Calvin cycle) (M00165)
- CAM (Crassulacean acid metabolism), light (M00169)
